Phenylalanine metabolism in Saccharomyces cerevisiae S288C
Subsystem of The Consensus Genome-Scale Metabolic Model of Yeast (hongzhonglu/digital_cell_course), a genome-scale metabolic model of Saccharomyces cerevisiae S288C. It holds 5 reactions and 8 genes.

1. aldehyde dehydrogenase (2-phenylethanol, NAD) (r_0169), EC 1.1.1.-, 1.1.1.1, 1.1.1.284
   H+ + NADH + phenylacetaldehyde => 2-phenylethanol + NAD  (cytoplasm)
   Genes: ADH5 [YBR145W] or SFA1 [YDL168W] or ADH1 [YOL086C]
   Evidence: PMID 12702265
   KEGG R02611; MetaNetX MNXR95722

2. aldehyde dehydrogenase (2-phenylethanol, NAD) (r_0170), EC 1.1.1.1
   H+ + NADH + phenylacetaldehyde => 2-phenylethanol + NAD  (mitochondrion)
   Genes: ADH4 [YGL256W] or ADH3 [YMR083W]
   Evidence: PMID 12499363
   KEGG R02611; MetaNetX MNXR95722

3. aldehyde dehydrogenase (2-phenylethanol, NADP) (r_0171), EC 1.1.1.2
   H+ + NADPH + phenylacetaldehyde => 2-phenylethanol + NADP(+)  (cytoplasm)
   Genes: ADH7 [YCR105W] or ADH6 [YMR318C]
   Evidence: PMID 11742541, 12423374
   MetaNetX MNXR95723

4. 2-phenylacetamide amidohydrolase (r_4227), EC 3.5.1.4
   H2O + 2-Phenylacetamide <=> ammonium + phenylacetic acid  (cytoplasm)
   Genes: AMD2 [YDR242W]
   KEGG R02540; MetaNetX MNXR95813
   Note: added after new annotation (PR #142)

5. R06790 (r_4568)
   H+ + phenylacetic acid => 4-hydroxyphenyl acetate  (cytoplasm)
   KEGG R06790; MetaNetX MNXR139469
   Note: metabolites observed in metabolomics data (PR #156) | MetaNetX ID curated (PR #220)